Arginine and proline metabolism in Blautia hydrogenotrophica DSM 10507
Subsystem of AGORA2 Blautia hydrogenotrophica DSM 10507, a genome-scale metabolic model of Blautia hydrogenotrophica DSM 10507, version 2.01. It holds 17 reactions and 34 genes.

1. trans-4-Hydroxy-L-proline 2-epimerase, EC 5.1.1.8
   trans-4-hydroxy-L-proline ⇌ cis-4-Hydroxy-D-proline  (cytosol)
   Genes: 476272.5.peg.1717
   MetaNetX MNXR85052

2. cis-4-Hydroxy-D-proline:oxygen oxidoreductase (deaminating), EC 1.4.3.3
   cis-4-Hydroxy-D-proline + O2 → 1-Pyrroline-4-hydroxy-2-carboxylate + Hydrogen peroxide + H+  (cytosol)
   Genes: 476272.5.peg.1721 or 476272.5.peg.689
   MetaNetX MNXR5468

3. acetylornithine transaminase, EC 2.6.1.11
   N(2)-acetyl-L-ornithine + 2-Oxoglutarate ⇌ 2-acetamido-5-oxopentanoate + L-glutamate  (cytosol)
   Genes: 476272.5.2608_7.peg
   MetaNetX MNXR30610

4. glutamate 5-kinase, EC 2.7.2.11
   ATP + L-glutamate → ADP + L-Glutamate 5-phosphate  (cytosol)
   Genes: 476272.5.170.peg or 476272.5.1862.peg
   MetaNetX MNXR32778

5. Glutamate-5-semialdehyde dehydrogenase, reversible, EC 1.2.1.41
   L-Glutamate 5-phosphate + H+ + NADPH ⇌ L-Glutamate 5-semialdehyde + NADP+ + phosphate  (cytosol)
   Genes: 476272.5.173.peg
   MetaNetX MNXR2454

6. ornithine transacetylase, EC 2.3.1.35
   N(2)-acetyl-L-ornithine + L-glutamate ⇌ N-acetyl-L-glutamate(2-) + Ornithine  (cytosol)
   Genes: 476272.5.1914_17.peg or 476272.5.1930_17.peg or 476272.5.868_17.peg
   MetaNetX MNXR32051

7. acetylglutamate kinase, EC 2.7.2.8
   N-acetyl-L-glutamate(2-) + ATP → N-acetyl-L-gamma-glutamyl phosphate(3-) + ADP  (cytosol)
   Genes: 476272.5.2609_19_1.peg or 476272.5.3275_2.peg
   MetaNetX MNXR382

8. ornithine cyclodeaminase, EC 4.3.1.12
   Ornithine → Ammonium + L-proline  (cytosol)
   Genes: 476272.5.860.peg
   MetaNetX MNXR83536

9. L-ProlineNADP+ 5-oxidoreductase, EC 1.5.1.2
   NADP+ + L-proline ⇌ 1-Pyrroline-5-carboxylate + 2 H+ + NADPH  (cytosol)
   Genes: 476272.5.peg.949
   MetaNetX MNXR7299

10. L-ProlineNAD+ 5-Oxidoreductase, EC 1.5.1.2, 1.5.99.8
   NAD+ + L-proline → 1-Pyrroline-5-carboxylate + 2 H+ + NADH  (cytosol)
   Genes: 476272.5.peg.949
   Rhea 14108; KEGG R01248; MetaNetX MNXR102303

11. agmatinase, EC 3.5.3.11
   agmatinium(2+) + H2O → Putrescine + Urea  (cytosol)
   Genes: 476272.5.peg.1928
   MetaNetX MNXR558

12. allophanate hydrolase, EC 3.5.1.54
   Allophanate + H2O + 3 H+ → 2 CO2 + 2 Ammonium  (cytosol)
   Genes: 476272.5.peg.2184
   MetaNetX MNXR81667

13. Carbamate kinase
   ATP + CO2 + Ammonium → ADP + Carbamoyl phosphate + 2 H+  (cytosol)
   Genes: 476272.5.peg.2710

14. N-acetylornithine carbamoyltransferase, EC 2.1.3.9
   N(2)-acetyl-L-ornithine + Carbamoyl phosphate → N-Acetyl-L-citrulline + phosphate  (cytosol)
   Genes: 476272.5.peg.974
   MetaNetX MNXR8742

15. L-Erythro-4-Hydroxyglutamate:2-Oxoglutarate Aminotransferase, EC 2.6.1.1
   2-Oxoglutarate + erythro-4-hydroxy-L-glutamate(1-) → 4-hydroxy-2-oxoglutarate(2-) + L-glutamate  (cytosol)
   Genes: 476272.5.peg.1072 or 476272.5.peg.1332 or 476272.5.peg.1445 or 476272.5.peg.1754 or (476272.5.peg.1822 and 476272.5.peg.2176) or 476272.5.peg.1919 or 476272.5.peg.336 or 476272.5.peg.473 or 476272.5.peg.673 or 476272.5.peg.873
   MetaNetX MNXR33771

16. 2-dehydro-3-deoxy-phosphogluconate aldolase, EC 4.1.2.14
   4-hydroxy-2-oxoglutarate(2-) ⇌ glyoxylate + Pyruvate  (cytosol)
   Genes: 476272.5.peg.3213 or 476272.5.peg.466 or 476272.5.peg.581
   MetaNetX MNXR1487

17. methylthioadenosine nucleosidase, EC 3.2.2.16
   5-Methylthioadenosine + H2O → 5-Methylthio-D-ribose + Adenine  (cytosol)
   Genes: 476272.5.peg.1421 or 476272.5.peg.475
   MetaNetX MNXR3638

Genes: 476272.5.peg.1717, 476272.5.peg.1721, 476272.5.peg.689, 476272.5.2609_19_1.peg, 476272.5.3275_2.peg, 476272.5.peg.974, 476272.5.2608_7.peg, 476272.5.peg.1928, 476272.5.peg.2184, 476272.5.peg.2710, 476272.5.peg.3213, 476272.5.peg.466, 476272.5.peg.581, 476272.5.peg.1072, 476272.5.peg.1332, 476272.5.peg.1445, 476272.5.peg.1754, 476272.5.peg.1822, 476272.5.peg.2176, 476272.5.peg.1919, 476272.5.peg.336, 476272.5.peg.473, 476272.5.peg.673, 476272.5.peg.873, 476272.5.173.peg, 476272.5.170.peg, 476272.5.1862.peg, 476272.5.peg.1421, 476272.5.peg.475, 476272.5.860.peg, 476272.5.1914_17.peg, 476272.5.1930_17.peg, 476272.5.868_17.peg, 476272.5.peg.949